One subsystem of 210.8698 (emmamglass/Bacterial_Pathogens_GENRE_Database), a genome-scale metabolic model of Helicobacter pylori: 7 reactions and 5 genes.
The model file names no subsystems; reactions are grouped by the subsystem or pathway that their identifiers have in BiGG, VMH, KEGG or MetaCyc, so a group may be only a fragment of its pathway.
Gene identifiers with a prefix, such as hpyd:HPOKI128_00570, appear to be sequence matches in KEGG and can belong to other species.

1. O-Phospho-4-hydroxy-L-threonine phospho-lyase (adding water), EC 4.2.3.1
   4-(Phosphonooxy)-threonine + H2O -> 4-Hydroxy-L-threonine + Phosphate  (cytosol)
   Genes: hpyd:HPOKI128_00570

2. NAD-dependent threonine 4-phosphate dehydrogenase, EC 1.1.1.262
   NAD + 4-(Phosphonooxy)-threonine <-> 2-Amino-3-oxo-4-phosphonooxybutyrate + NADH + H+  (cytosol)
   Genes: hpy:HP1583 or rhj:HZY79_12550

3. rxn05116
   H+ + 2-Amino-3-oxo-4-phosphonooxybutyrate -> CO2 + 3-Amino-2-oxopropyl phosphate  (cytosol)
   Genes: hpy:HP1583 or rhj:HZY79_12550

4. pyridoxine 5'-phosphate synthase, EC 2.6.99.2
   3-Amino-2-oxopropyl phosphate + 1-deoxy-D-xylulose5-phosphate -> Pyridoxine phosphate + 2 H2O + Phosphate + H+  (cytosol)
   Genes: hef:HPF16_1495

5. PYRIDOXINE-4-DEHYDROGENASE-RXN, EC 1.1.1.65
   Pyridoxol + NADP <-> Pyridoxal + NADPH + H+  (cytosol)
   Genes: bur:Bcep18194_B2855

6. ATP:pyridoxal 5'-phosphotransferase, EC 2.7.1.35
   ATP + Pyridoxal <-> Pyridoxal phosphate + ADP + H+  (cytosol)

7. Pyridoxal 5-Phosphate Synthase
   L-Glutamine + Glyceraldehyde3-phosphate + D-Ribulose5-phosphate -> 3 H2O + Phosphate + Pyridoxal phosphate + L-Glutamate + H+  (cytosol)

Subsystem: Vitamin B6 metabolism